panMegasphaera_elsdenii (korem-lab/pymgpipe): Alanine and aspartate metabolism
Organism: Megasphaera elsdenii
8 reactions and 12 genes.

1. Alanine Racemase, EC 5.1.1.1
   L-alanine <-> D-alanine  (cytosol)
   Genes: 907.4.1821.peg

2. D-alanine--D-alanine ligase (EC 6.3.2.4)
   2 D-alanine + ATP -> ADP + D-Alanyl-D-alanine + H+ + phosphate  (cytosol)
   Genes: g.28311.CDS.1419

3. Argininosuccinate Lyase, EC 4.3.2.1
   N(omega)-(L-Arginino)succinate <-> L-arginine + Fumarate  (cytosol)
   Genes: 907.4.1048_25.peg or 907.4.96_26.peg

4. Argininosuccinate Synthase, EC 6.3.4.5
   L-aspartate + ATP + L-citrulline -> AMP + N(omega)-(L-Arginino)succinate + H+ + Diphosphate  (cytosol)
   Genes: 907.4.97_23.peg

5. Asparagine Synthase (Glutamine-Hydrolysing), EC 6.3.5.4
   L-aspartate + ATP + L-glutamine + H2O -> AMP + L-asparagine + L-glutamate + H+ + Diphosphate  (cytosol)

6. L-Asparagine Amidohydrolase / Cyanoamino Acid Metabolism / Nitrogen Metabolism Ec:3.5.1.1 Ec:3.5.1.38
   L-asparagine + H2O -> L-aspartate + Ammonium  (cytosol)
   Genes: 907.4.1563_15.peg

7. L-aspartase, EC 4.3.1.1
   L-aspartate -> Fumarate + Ammonium  (cytosol)
   Genes: g.28311.CDS.251 or g.28311.CDS.329

8. Aspartate Transaminase, EC 2.6.1.1
   2-Oxoglutarate + L-aspartate <-> L-glutamate + Oxaloacetate  (cytosol)
   Genes: 907.4.1389.peg or 907.4.463.peg or 907.4.657.peg or 907.4.797.peg